Reactions with no subsystem in Propionibacterium acnes TypeIA2 P.acn33 (part 5 of 5)
Subsystem of Path2Models BMID000000141936, a genome-scale metabolic model of Propionibacterium acnes TypeIA2 P.acn33. It holds 679 reactions and 362 genes.

- H(+) + N-acetylmuramoyl-L-alanyl-D-glutamyl-L-lysyl-D-alanine-diphosphoundecaprenyl-N-acetylglucosamine + UDP <-> N-acetylmuramoyl-L-alanyl-γ-D-glutamyl-L-lysyl- D-alanyl-diphosphoundecaprenol + UDP-N-acetyl-alpha-D-glucosamine(2-) in the intracellular. MNXR62354_i (EC 2.4.1.227), no gene assigned.
- undecaprenyldiphosphonato-N-acetyl-(N-acetylglucosaminyl)muramoyl-L-alanyl-gamma-D-glutamyl-L-lysyl-D-alanyl-D-alanine + peptidoglycan <-> peptidoglycan + Undecaprenyl diphosphate in the intracellular. MNXR61525_i (EC 2.4.1.129), encoded by MetaCyc_GJX4_2077_MONOMER.
- H2O + peptidoglycan <-> N-acetyl-D-glucosamine + a peptidoglycan with cleaved N-acetyl-glucosamine in the intracellular. MNXR61699_i (EC 3.2.1.17), encoded by MetaCyc_GJX4_1612_MONOMER.
- H2O + beta-D-GlcpNAc-(1->4)-beta-D-GlcpNAc-(1->4)-beta-D-GlcpNAc <-> N-acetyl-D-glucosamine + N,N'-diacetylchitobiose in the intracellular. MNXR62645_i (EC 3.2.1.52), encoded by MetaCyc_GJX4_1594_MONOMER.
- H(+) + a peptidoglycan dimer (meso-diaminopimelate containing) + Undecaprenyl diphosphate <-> 2 N-acetylmuramoyl-L-alanyl-D-glutamyl-meso-2,6-diaminopimelyl-D-alanyl-D-alanine-diphosphoundecaprenyl-N-acetylglucosamine in the intracellular. MNXR63920_i (EC 2.4.1.129), encoded by MetaCyc_GJX4_735_MONOMER.
- 2 a biotinylated [BCCP monomer] <-> a biotinylated [BCCP dimer] in the intracellular. MNXR22800_i, no gene assigned.
- (6R)-5,10-methylenetetrahydrofolate + H2O <-> formaldehyde + (6S)-5,6,7,8-tetrahydrofolate in the intracellular. R09093, no gene assigned.
- 2 H2O + formaldehyde <-> methanol + hydrogen peroxide in the intracellular. methanol:hydrogen-peroxide oxidoreductase (EC 1.11.1.21, 1.11.1.6, 1.11.1.7), encoded by TIA2EST2_00475.
- (6S)-5,6,7,8-tetrahydrofolate + N-formylmethionyl-tRNA(fMet) <-> 10-formyltetrahydrofolate(2-) + L-methionyl-tRNA(fMet) in the intracellular. MNXR62026_i (EC 2.1.2.9), encoded by MetaCyc_GJX4_1161_MONOMER.
- H2O + formyl-L-methionyl peptide <-> H(+) + formate + methionyl peptide in the intracellular. Formyl-L-methionyl peptide amidohydrolase (EC 3.5.1.88), encoded by MetaCyc_GJX4_1509_MONOMER.
- H(+) + N(2)-formyl-N(1)-(5-phospho-D-ribosyl)glycinamide(2-) + ADP + phosphate <-> ATP + formate + N(1)-(5-phospho-D-ribosyl)glycinamide(1-) in the intracellular. glycinamide ribonucleotide transformylase (EC 2.1.2.-), encoded by MetaCyc_GJX4_1653_MONOMER.
- H2O + GTP <-> H(+) + formate + 7,8-dihydroneopterin 3'-triphosphate(4-) in the intracellular. GTP 7,8-8,9-dihydrolase (EC 3.5.4.16), encoded by MetaCyc_GJX4_249_MONOMER.
- (5-hydroxyindol-3-yl)acetaldehyde + L-cysteine zwitterion <-> 5-hydroxyindole thiazolidine carboxylate + H2O in the intracellular. MNXR21031_i, no gene assigned.
- (2S)-2-isopropylmalate(2-) <-> (2R,3S)-3-isopropylmalate(2-) in the intracellular. 3-isopropylmalate dehydratase (EC 4.2.1.33), encoded by TIA2EST2_06705 or TIA2EST2_06710 or TIA2EST2_06700 or MetaCyc_GJX4_1332_MONOMER or MetaCyc_GJX4_1333_MONOMER or MetaCyc_GJX4_1334_MONOMER.
- amino-parathion: C10H16NO3PS + H2O <-> H(+) + diethylthiophosphate + 4-aminophenol in the intracellular. AMINOPARATHION-PHOSPHATASE-RXN, encoded by MetaCyc_GJX4_850_MONOMER.
- H2O + parathion-methyl <-> 2 H(+) + dimethylthiophosphate + 4-nitrophenolate in the intracellular. MNXR23433_i (EC 3.1.8.1), encoded by MetaCyc_GJX4_850_MONOMER.
- 2-Hydroxy-2,4-pentadienoate <-> (3Z)-2-oxopent-3-enoate in the intracellular. MNXR63002_i, no gene assigned.
- (S)-4,5-dihydroxypentane-2,3-dione <-> (2R,4S)-2-methyl-2,4-dihydroxydihydrofuran-3-one in the intracellular. MNXR62124_i, no gene assigned.
- H2O + (2R,4S)-2-methyl-2,4-dihydroxydihydrofuran-3-one <-> (2R,4S)-2-methyltetrahydrofuran-2,3,3,4-tetrol in the intracellular. MNXR62125_i, no gene assigned.
- a tRNA pseudouridine32 <-> a tRNA uridine32 in the intracellular. MNXR9193_i (EC 5.4.99.28), encoded by MetaCyc_GJX4_751_MONOMER.
- a 23S rRNA pseudouridine2457 <-> a 23S rRNA uridine2457 in the intracellular. MNXR9197_i (EC 5.4.99.20), encoded by MetaCyc_GJX4_751_MONOMER.
- a pseudouridine2605 in 23S rRNA <-> a 23S rRNA uridine2605 in the intracellular. MNXR9199_i (EC 5.4.99.22), encoded by MetaCyc_GJX4_751_MONOMER.
- a 23S rRNA pseudouridine955/2504/2580 <-> a 23S rRNA uridine955/2504/2580 in the intracellular. MNXR21745_i (EC 5.4.99.24), encoded by MetaCyc_GJX4_751_MONOMER.
- H2O + adenosylcobalamin 5'-phosphate <-> adenosylcobalamin + phosphate in the intracellular. MNXR9339_i (EC 3.1.3.73), no gene assigned.
- a 23S rRNA pseudouridine2604 <-> a uridine2604 in 23S rRNA in the intracellular. MNXR9198_i (EC 5.4.99.21), encoded by MetaCyc_GJX4_751_MONOMER.
- a 23S rRNA pseudouridine1911/1915/1917 <-> a 23S rRNA uridine1911/1915/1917 in the intracellular. MNXR21744_i (EC 5.4.99.23), encoded by MetaCyc_GJX4_751_MONOMER.
- cyclic- 3,4-O-oxalyl-L-threonate <-> cyclic-2,3-O-oxalyl-L-threonate in the intracellular. MNXR22400_i, no gene assigned.
- AMP + RNase II substrate with no poly-A tail <-> RNase II poly-A substrate mRNA in the intracellular. MNXR24324_i (EC 3.1.13.1), encoded by MetaCyc_GJX4_714_MONOMER.
- peptidylproline (ω = 180) <-> peptidylproline (ω = 0) in the intracellular. MNXR49336_i (EC 5.2.1.8), encoded by MetaCyc_GJX4_702_MONOMER or MetaCyc_GJX4_1067_MONOMER or MetaCyc_GJX4_1357_MONOMER or MetaCyc_GJX4_2091_MONOMER.
- H2O + 1,6-anhydro-N-acetyl-beta-muramate + ATP <-> H(+) + N-acetyl-beta-muramate 6-phosphate + ADP in the intracellular. ATP:1,6-anhydro-N-acetylmuramate 6-phosphotransferase (EC 2.7.1.170), no gene assigned.
- an AP(apurinic or apyrimidinic) site created by glycosylic bond cleavage <-> a damaged DNA (purine or pyrimidine) in the intracellular. MNXR24139_i (EC 3.2.2.23), encoded by MetaCyc_GJX4_1566_MONOMER or MetaCyc_GJX4_1428_MONOMER.
- H2O + cutins <-> a cutin monomer in the intracellular. cutin hydrolase (EC 3.1.1.74), encoded by MetaCyc_GJX4_2065_MONOMER.
- H2O + oligoglycosylglucosylceramide <-> starch + N-acylsphingosine in the intracellular. Oligoglycosylglucosylceramide glycohydrolase (EC 3.2.1.123), encoded by MetaCyc_GJX4_628_MONOMER.
- starch + H2O <-> glucose + beta-maltose in the intracellular. MNXR61672_i (EC 3.2.1.1), encoded by MetaCyc_GJX4_576_MONOMER or MetaCyc_GJX4_869_MONOMER.
- beta-D-glucose + alpha-maltoheptaose <-> alpha-maltohexaose + beta-maltose in the intracellular. MNXR39733_i, encoded by MetaCyc_GJX4_1634_MONOMER.
- beta-D-glucose + alpha-maltotetraose <-> alpha-maltotriose + beta-maltose in the intracellular. MNXR39730_i (EC 2.4.1.25), encoded by MetaCyc_GJX4_1634_MONOMER.
- linear maltodextrin + alpha-D-glucose <-> linear maltodextrin + beta-maltose in the intracellular. MNXR62566_i (EC 2.4.1.25), encoded by MetaCyc_GJX4_1634_MONOMER.
- linear maltodextrin + phosphate <-> linear maltodextrin + alpha-D-glucose 1-phosphate(2-) in the intracellular. 1,4-alpha-D-Glucan:orthophosphate alpha-D-glucosyltransferase (EC 2.4.1.1), encoded by MetaCyc_GJX4_76_MONOMER.
- H2O + glycogen <-> linear maltodextrin in the intracellular. MNXR63227_i (EC 3.2.1.68), encoded by MetaCyc_GJX4_1082_MONOMER.
- linear maltodextrin <-> a maltooligosyl-trehalose in the intracellular. MNXR61837_i (EC 5.4.99.15), no gene assigned.
- alpha,alpha-trehalose + linear maltodextrin <-> a maltooligosyl-trehalose in the intracellular. MNXR61690_i (EC 3.2.1.141), encoded by MetaCyc_GJX4_576_MONOMER or MetaCyc_GJX4_869_MONOMER.
- starch + H2O <-> D-glucopyranose + linear maltodextrin + beta-maltose in the intracellular. MNXR62565_i (EC 3.2.1.-), encoded by MetaCyc_GJX4_576_MONOMER or MetaCyc_GJX4_869_MONOMER.
- H2O + alpha-maltotriose <-> beta-maltose + alpha-D-glucose in the intracellular. MNXR39720_i (EC 3.2.1.20), encoded by MetaCyc_GJX4_1575_MONOMER.
- alpha,alpha-trehalose <-> beta-maltose in the intracellular. MNXR36980_i (EC 5.4.99.16), encoded by MetaCyc_GJX4_1080_MONOMER.
- phosphate + alpha-D-glucose <-> alpha-D-glucose 1-phosphate(2-) + alpha-D-glucose in the intracellular. MNXR63885_i (EC 2.4.1.1), encoded by MetaCyc_GJX4_76_MONOMER.
- a long-linear glucan + alpha-D-glucose <-> a short glucan in the intracellular. MNXR22483_i (EC 2.4.1.25), encoded by MetaCyc_GJX4_1634_MONOMER.
- H2O + a long-linear glucan <-> a short glucan in the intracellular. MNXR22480_i (EC 3.2.1.1), encoded by MetaCyc_GJX4_576_MONOMER or MetaCyc_GJX4_869_MONOMER.
- ADP + alpha-D-glucose <-> ADP-D-glucose + alpha-D-glucose in the intracellular. MNXR61972_i (EC 2.4.1.21), encoded by MetaCyc_GJX4_623_MONOMER.
- H2O + alpha-D-glucose <-> alpha-D-glucose + alpha-D-glucose in the intracellular. MNXR62020_i (EC 3.2.1.20), encoded by MetaCyc_GJX4_1575_MONOMER.
- H2O + alpha-maltose <-> 2 alpha-D-glucose in the intracellular. MNXR14493_i (EC 3.2.1.107, 3.2.1.20, 3.2.1.22, 3.2.1.48, 3.2.1.84), encoded by MetaCyc_GJX4_1575_MONOMER.
- alpha-D-glucose <-> glycogen in the intracellular. MNXR61970_i (EC 2.4.1.18), encoded by MetaCyc_GJX4_1078_MONOMER.
- alpha-maltotetraose + alpha-D-glucose 1-phosphate(2-) <-> glycogen + phosphate in the intracellular. MNXR37145_i (EC 2.4.1.1), encoded by MetaCyc_GJX4_76_MONOMER.
- limit dextrin + alpha-D-glucose 1-phosphate(2-) <-> glycogen + phosphate in the intracellular. MNXR61973_i (EC 2.4.1.1), encoded by MetaCyc_GJX4_76_MONOMER.
- alpha,alpha-trehalose + phosphate <-> alpha-D-glucose 1-phosphate(2-) + alpha-D-glucose in the intracellular. alpha,alpha-trehalose:phosphate alpha-D-glucosyltransferase (EC 2.4.1.231), encoded by MetaCyc_GJX4_1075_MONOMER or MetaCyc_GJX4_1080_MONOMER.
- H2O + nigerose <-> 2 alpha-D-glucose in the intracellular. MNXR14470_i (EC 3.2.1.-, 3.2.1.20, 3.2.1.3), encoded by MetaCyc_GJX4_997_MONOMER.
- H2O + alpha-D-glucose <-> alpha-maltohexaose + alpha-D-glucose in the intracellular. MNXR61734_i (EC 3.2.1.1, 3.2.1.98), encoded by MetaCyc_GJX4_576_MONOMER or MetaCyc_GJX4_869_MONOMER.
- H2O + alpha-D-glucose <-> alpha-maltopentaose + alpha-D-glucose in the intracellular. MNXR61869_i (EC 3.2.1.1), encoded by MetaCyc_GJX4_576_MONOMER or MetaCyc_GJX4_869_MONOMER.
- alpha-maltotriose + alpha-D-glucose 1-phosphate(2-) <-> alpha-maltotetraose + phosphate in the intracellular. MNXR39737_i (EC 2.4.1.1), encoded by MetaCyc_GJX4_76_MONOMER.
- H2O + limit dextrin <-> alpha-maltotetraose + a debranched limit dextrin in the intracellular. MNXR63884_i (EC 3.2.1.33), encoded by MetaCyc_GJX4_1082_MONOMER.
- alpha-D-glucose 1-phosphate(2-) <-> a debranched limit dextrin + phosphate in the intracellular. MNXR37839_i (EC 2.4.1.1), encoded by MetaCyc_GJX4_76_MONOMER.
- beta-D-glucose + a debranched limit dextrin <-> a limit dextrin with short branches + H2O in the intracellular. MNXR19762_i (EC 3.2.1.33), no gene assigned.
- limit dextrin <-> a limit dextrin with short branches in the intracellular. MNXR63669_i (EC 2.4.1.25), encoded by MetaCyc_GJX4_1634_MONOMER.
- a linear malto-oligosaccharide + phosphate <-> a linear malto-oligosaccharide + alpha-D-glucose 1-phosphate(2-) in the intracellular. MNXR37560_i (EC 2.4.1.1), encoded by MetaCyc_GJX4_76_MONOMER.
- a long-linear glucan + phosphate <-> a long-linear glucan + alpha-D-glucose 1-phosphate(2-) in the intracellular. MNXR37629_i (EC 2.4.1.1), encoded by MetaCyc_GJX4_76_MONOMER.
- beta-D-glucose 1-phosphate(2-) <-> alpha-D-glucose 1-phosphate(2-) in the intracellular. MNXR37313_i, no gene assigned.
- alpha-maltotriose + glucan <-> D-glucopyranose + glucan in the intracellular. MNXR62592_i (EC 2.4.1.25), encoded by MetaCyc_GJX4_1634_MONOMER.
- H(+) + UDP + alpha,alpha-trehalose <-> D-glucopyranose + UDP-D-glucose(2-) in the intracellular. MNXR63785_i, encoded by MetaCyc_GJX4_1080_MONOMER.
- a glucosylated glycogenin + UDP <-> a glucosylated glycogenin + UDP-D-glucose(2-) in the intracellular. MNXR63367_i (EC 2.4.1.11), encoded by MetaCyc_GJX4_623_MONOMER.
- starch + H2O <-> a large-branched glucan in the intracellular. MNXR22478_i (EC 3.2.1.1), encoded by MetaCyc_GJX4_576_MONOMER or MetaCyc_GJX4_869_MONOMER.
- D-lyxose <-> D-ribulose in the intracellular. MNXR61924_i (EC 5.3.1.3), encoded by MetaCyc_GJX4_594_MONOMER or MetaCyc_GJX4_595_MONOMER.
- H(+) + D-ribulose 5-phosphate(2-) + ADP <-> ATP + D-ribulose in the intracellular. MNXR4586_i (EC 2.7.1.16, 2.7.1.47), no gene assigned.
- an N-acetyl-β-D-hexosaminide + H2O <-> an N-acetyl-β-D-hexosamine + A in the intracellular. MNXR61712_i (EC 3.2.1.52), encoded by MetaCyc_GJX4_1594_MONOMER.
- ATP + double-stranded DNA <-> a negatively supercoiled DNA + ADP + phosphate in the intracellular. MNXR61838_i (EC 5.99.1.3), encoded by MetaCyc_GJX4_9_MONOMER or MetaCyc_GJX4_10_MONOMER or MetaCyc_GJX4_340_MONOMER or MetaCyc_GJX4_1232_MONOMER or MetaCyc_GJX4_1304_MONOMER or MetaCyc_GJX4_2036_MONOMER.
- a negatively supercoiled DNA <-> a relaxed DNA in the intracellular. MNXR20040_i (EC 5.99.1.2), encoded by MetaCyc_GJX4_229_MONOMER or MetaCyc_GJX4_1007_MONOMER or MetaCyc_GJX4_1010_MONOMER.
- H2O + an N-acetyl-D-galactosalaminyl-[glycoprotein] <-> Polysaccharide + N-acetyl-beta-D-galactosamine in the intracellular. MNXR62415_i (EC 3.2.1.52), encoded by MetaCyc_GJX4_1594_MONOMER.
- a (1->5)-α-L-arabinan oligosaccharide <-> an L-arabinan + H2O in the intracellular. MNXR19809_i (EC 3.2.1.99), no gene assigned.
- cellodextrin <-> cellulose + H2O in the intracellular. MNXR49662_i (EC 3.2.1.4), encoded by MetaCyc_GJX4_997_MONOMER or MetaCyc_GJX4_2029_MONOMER.
- ATP + cob(I)yrinate a,c-diamide <-> adenosylcob(III)yrinate a,c-diamide + triphosphate(4-) in the intracellular. MNXR62102_i (EC 2.5.1.17), encoded by MetaCyc_GJX4_1204_MONOMER or MetaCyc_GJX4_407_MONOMER.
- H(+) + butyrate + 1,2-dibutyrin <-> tributyrin + H2O in the intracellular. MNXR10776_i (EC 3.1.1.13, 3.1.1.2, 3.1.1.3), encoded by MetaCyc_GJX4_1743_MONOMER or MetaCyc_GJX4_1744_MONOMER or MetaCyc_GJX4_2028_MONOMER.
- 2 glutathione + an oxidized glutaredoxin <-> glutathione disulfide(2-) + a reduced glutaredoxin in the intracellular. MNXR20655_i (EC 1.8.4.-), no gene assigned.
- CDP-D-glucose(2-) <-> CDP-N-methyl-L-glucosamine in the intracellular. MNXR23827_i, no gene assigned.
- H(+) + CDP + dihydrostreptomycin 6-phosphate(1+) <-> CDP-N-methyl-L-glucosamine + O-(1->4)-alpha-L-dihydrostreptosylstreptidine 6-phosphate zwitterion in the intracellular. MNXR63753_i, no gene assigned.
- 2 H(+) + streptomycin 6-phosphate(1+) <-> dihydrostreptomycin 6-phosphate(1+) in the intracellular. MNXR23829_i, no gene assigned.
- H2O + Asn-tRNA(Asn) <-> 2 H(+) + L-asparagine zwitterion + tRNA(Asn) in the intracellular. MNXR62606_i (EC 3.1.1.29), encoded by MetaCyc_GJX4_514_MONOMER.
- H(+) + N-acetyl-D-glucosamine 6-phosphate + ADP <-> N-acetyl-beta-D-glucosamine + ATP in the intracellular. MNXR20567_i (EC 2.7.1.59), encoded by MetaCyc_GJX4_706_MONOMER.
- N-acetyl-beta-D-glucosamine + 1,6-anhydro-N-acetyl-beta-muramate <-> N-acetyl-β-D-glucosamine(anhydrous)-N-acetylmuramate + H2O in the intracellular. MNXR63890_i (EC 3.2.1.52), encoded by MetaCyc_GJX4_1594_MONOMER.
- H(+) + serine zwitterion + phosphate <-> H(+) + O-phosphonatooxyserine(2-) + H2O in the intracellular. MNXR56429_i (EC 3.1.3.3), encoded by MetaCyc_GJX4_1992_MONOMER.
- double-stranded DNA <-> a 5' phosphodinucleotide + a 5'-phosphooligonucleotide in the intracellular. MNXR61645_i (EC 3.1.21.1), encoded by MetaCyc_GJX4_502_MONOMER.
- double-stranded DNA <-> a 5'-phosphooligonucleotide in the intracellular. MNXR63859_i (EC 3.1.11.5), encoded by MetaCyc_GJX4_1283_MONOMER or MetaCyc_GJX4_1284_MONOMER or MetaCyc_GJX4_1285_MONOMER.
- beta-D-ribopyranose <-> beta-D-ribose in the intracellular. D-ribose pyranase (EC 5.-.-.-, 5.4.99.-, 5.5.1.n1), encoded by MetaCyc_GJX4_18_MONOMER.
- H2O + N-(6-aminohexanoyl)-6-aminohexanoic acid zwitterion <-> 2 6-aminohexanoic acid zwitterion in the intracellular. N-(6-aminohexanoyl)-6-aminohexanoate amidohydrolase (EC 3.5.1.46), encoded by MetaCyc_GJX4_1496_MONOMER.
- (6R)-5,10-methenyltetrahydrofolate + ADP + phosphate <-> (6S)-5-formyltetrahydrofolate(2-) + ATP in the intracellular. MNXR2316_i (EC 6.3.3.2), encoded by MetaCyc_GJX4_468_MONOMER.
- a tRNA pseudouridine55 <-> a tRNA uridine55 in the intracellular. MNXR9190_i (EC 5.4.99.25), encoded by MetaCyc_GJX4_1358_MONOMER.
- H(+) + L-xylulose 5-phosphate(2-) + ADP <-> L(or D)-ribulose + ATP in the intracellular. MNXR62122_i (EC 2.7.1.16), encoded by MetaCyc_GJX4_2255_MONOMER.
- H(+) + ADP + L-ribulose 5-phosphate(2-) <-> ATP + L-ribulose in the intracellular. MNXR5448_i (EC 2.7.1.16), no gene assigned.
- H(+) + pyrimidine nucleoside + phosphate <-> alpha-D-ribose 1-phosphate(2-) + pyrimidine nucleobase in the intracellular. MNXR62083_i (EC 2.4.2.2), encoded by MetaCyc_GJX4_1340_MONOMER.
- H2O + 4-coumaroyl-CoA <-> 3-(4-hydroxyphenyl)-3-hydroxy-propionyl-CoA in the intracellular. MNXR21330_i (EC 4.2.1.17), encoded by MetaCyc_GJX4_1839_MONOMER.
- H(+) + GMP(3-) + adenosylcobalamin 5'-phosphate <-> adenosylcobinamide-GDP + alpha-ribazole 5'-phosphate(2-) in the intracellular. MNXR11325_i (EC 2.7.8.26), encoded by MetaCyc_GJX4_412_MONOMER.
- an AP(apurinic or apyrimidinic) site created by glycosylic bond cleavage <-> AP site removed from DNA in the intracellular. MNXR19648_i (EC 3.1.21.2), encoded by MetaCyc_GJX4_2171_MONOMER.
- CMP + H2O <-> cytidine + phosphate in the intracellular. RXN-14026, no gene assigned.
- hyaluronate <-> 4-deoxy-beta-D-gluc-4-enuronosyl-(1->3)-N-acetyl-D-galactosamine in the intracellular. MNXR61981_i (EC 4.2.2.1), encoded by MetaCyc_GJX4_353_MONOMER.
- D-galacturonate <-> D-tagaturonate in the intracellular. MNXR2850_i (EC 5.3.1.12), encoded by MetaCyc_GJX4_2265_MONOMER.
- H(+) + guanosine 3',5'-bis(diphosphate) + AMP <-> ATP + GDP(2-) in the intracellular. MNXR55552_i (EC 2.7.6.5), encoded by MetaCyc_GJX4_1131_MONOMER.
- H2O + dGDP + an oxidized NrdH glutaredoxin-like protein <-> GDP(2-) + a reduced NrdH glutaredoxin-like protein in the intracellular. MNXR63988_i (EC 1.17.4.-), no gene assigned.
- CDP + an oxidized NrdH glutaredoxin-like protein <-> H2O + dCDP + a reduced NrdH glutaredoxin-like protein in the intracellular. MNXR62119_i (EC 1.17.4.-), no gene assigned.
- UDP + a reduced NrdH glutaredoxin-like protein <-> H2O + dUDP + an oxidized NrdH glutaredoxin-like protein in the intracellular. MNXR63986_i (EC 1.17.4.-), no gene assigned.
- H2O + dADP + an oxidized NrdH glutaredoxin-like protein <-> ADP + a reduced NrdH glutaredoxin-like protein in the intracellular. MNXR63987_i (EC 1.17.4.-), no gene assigned.
- DNA combined with exogenous DNA to form a recombinational junction <-> resolution of recombinational junction formation of two intact strands in the intracellular. MNXR19655_i (EC 3.1.22.4), encoded by MetaCyc_GJX4_1124_MONOMER.
- H2O + a (1->5)-α-L-arabinan oligosaccharide <-> beta-L-arabinofuranose in the intracellular. MNXR61714_i (EC 3.2.1.55), encoded by MetaCyc_GJX4_2244_MONOMER.
- beta-lactam + H2O <-> a substituted β-amino acid in the intracellular. beta-Lactamhydrolase (EC 3.5.2.6), encoded by MetaCyc_GJX4_1104_MONOMER.
- H(+) + alpha-D-galactose 1-phosphate(2-) + ADP <-> ATP + alpha-D-galactose in the intracellular. MNXR20373_i (EC 2.7.1.6), encoded by MetaCyc_GJX4_2124_MONOMER or MetaCyc_GJX4_2224_MONOMER.
- beta-D-galactose <-> alpha-D-galactose in the intracellular. MNXR8754_i (EC 5.1.3.3, 5.1.3.-), encoded by MetaCyc_GJX4_979_MONOMER or MetaCyc_GJX4_1993_MONOMER.
- N-acyl-D-glucosamine 6-phosphate <-> an N-acyl-D-mannosamine 6-phosphate in the intracellular. MNXR36979_i (EC 5.1.3.9), encoded by MetaCyc_GJX4_279_MONOMER or MetaCyc_GJX4_1941_MONOMER.
- DNA with G-A mismatch <-> DNA with removed adenine mismatch leaving an AP site in the intracellular. MNXR24146_i, encoded by MetaCyc_GJX4_281_MONOMER.
- (S)-methylmalonyl-CoA <-> (R)-methylmalonyl-CoA in the intracellular. MNXR62032_i (EC 5.1.99.1), encoded by MetaCyc_GJX4_1071_MONOMER.
- a cis-Δ3-decenoyl-[acp] <-> a trans-Δ2-decenoyl-[acp] in the intracellular. MNXR20037_i (EC 5.3.3.14), no gene assigned.
- glycolaldehyde + 2-amino-6-(hydroxymethyl)-7,8-dihydropteridin-4-ol <-> 7,8-dihydromonapterin in the intracellular. MNXR62226_i (EC 4.1.2.25), encoded by MetaCyc_GJX4_257_MONOMER.
- H2O + 3-trans,5-cis-tetradecadienoyl-CoA <-> H(+) + CoA + 3-trans,5-cis-tetradecadienoate in the intracellular. MNXR63918_i (EC 3.1.2.-), encoded by MetaCyc_GJX4_994_MONOMER.
- H2O + peptidoglycan D-alanyl-DAP crosslink <-> peptidoglycan tetrapeptide, glycan chain 1 + peptidoglycan tetrapeptide, glycan chain 2 in the intracellular. MNXR49853_i (EC 3.4.-.-), encoded by MetaCyc_GJX4_245_MONOMER.
- ADP + single-stranded DNA + phosphate <-> a supercoiled duplex DNA + ATP in the intracellular. MNXR63871_i, encoded by MetaCyc_GJX4_891_MONOMER or MetaCyc_GJX4_1287_MONOMER or MetaCyc_GJX4_1288_MONOMER or MetaCyc_GJX4_1451_MONOMER or MetaCyc_GJX4_1560_MONOMER or MetaCyc_GJX4_1706_MONOMER or MetaCyc_GJX4_2179_MONOMER.
- H2O + a glycopeptide-D-mannosyl-N4-(N-acetyl-D-glucosaminyl)2-asparagine <-> a glycopeptide-D-mannosyl-N4-N-acetyl-D-glucosamine + N-acetyl-D-glucosamine-asparagine in the intracellular. MNXR61732_i (EC 3.2.1.96), encoded by MetaCyc_GJX4_956_MONOMER.
- H2O + XLXG xyloglucan oligosaccharide <-> beta-D-galactose + XXXG xyloglucan oligosaccharide in the intracellular. MNXR22117_i (EC 3.2.1.23), encoded by MetaCyc_GJX4_1765_MONOMER.
- 2 H2O + XLLG xyloglucan oligosaccharide <-> 2 beta-D-galactose + XXXG xyloglucan oligosaccharide in the intracellular. MNXR22118_i (EC 3.2.1.23), encoded by MetaCyc_GJX4_1765_MONOMER.
- H2O + alpha-lactose <-> beta-D-glucose + beta-D-galactose in the intracellular. MNXR61892_i (EC 3.2.1.108, 3.2.1.23), encoded by MetaCyc_GJX4_1765_MONOMER.
- beta-D-glucose + beta-D-glucose 1-phosphate(2-) <-> alpha,alpha-trehalose + phosphate in the intracellular. MNXR20122_i (EC 2.4.1.64), encoded by MetaCyc_GJX4_1075_MONOMER.
- H2O + 3'-ketolactose <-> beta-D-glucose + 3-keto-beta-D-galactose in the intracellular. 3-Ketolactose galactohydrolase (EC 3.2.1.23), encoded by MetaCyc_GJX4_1765_MONOMER.
- H2O + XXLG xyloglucan oligosaccharide <-> beta-D-galactose + XXXG xyloglucan oligosaccharide in the intracellular. MNXR22116_i (EC 3.2.1.23), encoded by MetaCyc_GJX4_1765_MONOMER.
- H2O + a beta-D-galactoside <-> beta-D-galactose + a non galactosylated galactose acceptor in the intracellular. MNXR61701_i (EC 3.2.1.23), encoded by MetaCyc_GJX4_1765_MONOMER.
- actinorhodin intermediate <-> 2 Dihydrokalafungin in the intracellular. MNXR63995_i, no gene assigned.
- octaketide <-> a (1'-hydroxy-3',5'-dioxo-2'-(3''-oxobutanoyl)cyclohexyl)-3,5-dioxohexanethioate-[PKS-acp] in the intracellular. MNXR63993_i (EC 2.3.1.-), no gene assigned.
- a 3'-terminal unsaturated sugar + a 5'-phosphopolynucleotide <-> a DNA containing abasic site in the intracellular. MNXR20028_i (EC 4.2.99.18), encoded by MetaCyc_GJX4_213_MONOMER.
- alpha-lactose <-> beta-(1->6)-galactobiose in the intracellular. MNXR63914_i (EC 3.2.1.-), encoded by MetaCyc_GJX4_1765_MONOMER.
- a tRNA pseudouridine38-40 <-> a tRNA uridine38-40 in the intracellular. MNXR48354_i (EC 5.4.99.12), encoded by MetaCyc_GJX4_1463_MONOMER or MetaCyc_GJX4_1756_MONOMER.
- 3-trans,5-cis-tetradecadienoyl-CoA <-> 2-trans,5-cis-tetradecadienoyl-CoA in the intracellular. MNXR63919_i, no gene assigned.
- H2O + 2-trans,5-cis-tetradecadienoyl-CoA <-> 3-hydroxy-5-cis-tetradecenoyl-CoA in the intracellular. MNXR24269_i, encoded by MetaCyc_GJX4_1839_MONOMER.
- single-stranded DNA <-> a short RNA Segment in the intracellular. MNXR63873_i (EC 2.7.7.-), encoded by MetaCyc_GJX4_924_MONOMER.
- (S)-4,5-dihydroxypentane-2,3-dione <-> (2S,4S)-2-methyl-2,4-dihydroxydihydrofuran-3-one in the intracellular. MNXR20792_i, no gene assigned.
- H2O + (2S,4S)-2-methyl-2,4-dihydroxydihydrofuran-3-one <-> (2S,4S)-2-methyl-2,3,3,4-tetrahydroxytetrahydrofuran in the intracellular. MNXR20794_i, no gene assigned.
- 2,3-diketogulonate <-> 2-carboxy-L-xylonolactone in the intracellular. MNXR22398_i, no gene assigned.
- H2O + 2-carboxy-L-xylonolactone <-> H(+) + 2-carboxy-L-threo-pentonate in the intracellular. MNXR22399_i, no gene assigned.
- H2O + aryl dialkyl phosphate <-> phenol + dialkyl phosphate in the intracellular. R03979 (EC 3.1.8.1), encoded by MetaCyc_GJX4_850_MONOMER.
- glycine + L-tyrosine zwitterion + L-aspartate(1-) + L-lysinium(1+) + L-threonine zwitterion + L-isoleucine zwitterion + L-leucine zwitterion + L-valine zwitterion + L-argininium(1+) + L-asparagine zwitterion + glutamate(1-) + L-glutamine zwitterion + L-proline + L-histidine zwitterion + L-alanine zwitterion + L-serine + L-cysteine zwitterion + L-methionine zwitterion + L-phenylalanine + L-tryptophan zwitterion + AMP + GMP(3-) + CMP + UMP(2-) + dAMP + dGMP(2-) + dCMP(2-) + dTMP + glycogen + ATP -> ADP + phosphate + biomass in the biomass. BIOMASS_REACTION, no gene assigned.
- ATP + long chain polyphosphate <-> long chain polyphosphate + ADP in the intracellular. MNXR20651_i (EC 2.7.4.1), encoded by MetaCyc_GJX4_1152_MONOMER or MetaCyc_GJX4_323_MONOMER.
- polypeptide <-> 2 polypeptide in the intracellular. MNXR19827_i (EC 3.4.11.-, 3.4.11.2, 3.4.21.-), encoded by MetaCyc_GJX4_1924_MONOMER.